A KEGG organism pathway
Organism: Agrobacterium sp. 13-2099-1-2 (Prokaryotes > Bacteria > Alphaproteobacteria > Agrobacterium)
The steps and any description are KEGG's general ones. This genome's genes are matched to them by orthology.

Reaction sequence 1:
Step 1: Glycerone phosphate <=> D-Glyceraldehyde 3-phosphate. D-Glyceraldehyde 3-phosphate <=> Glycerone phosphate (R01015, EC 5.3.1.1). Catalysed by triosephosphate isomerase (TIM): tpiA (A6U84_06135).
Step 2: D-Glyceraldehyde 3-phosphate <=> 3-Phospho-D-glyceroyl phosphate. D-Glyceraldehyde 3-phosphate + Orthophosphate + NAD+ <=> 3-Phospho-D-glyceroyl phosphate + NADH + H+ (R01061, EC 1.2.1.12). Catalysed by glyceraldehyde 3-phosphate dehydrogenase (phosphorylating): gap (A6U84_17350).
Step 3: 3-Phospho-D-glyceroyl phosphate <=> 3-Phospho-D-glycerate. ATP + 3-Phospho-D-glycerate <=> ADP + 3-Phospho-D-glyceroyl phosphate (R01512, EC 2.7.2.3). Catalysed by phosphoglycerate kinase: A6U84_17365.
Step 4: 3-Phospho-D-glycerate <=> 2-Phospho-D-glycerate. 2-Phospho-D-glycerate <=> 3-Phospho-D-glycerate (R01518, EC 5.4.2.12). Catalysed by 2,3-bisphosphoglycerate-independent phosphoglycerate mutase: gpmI (A6U84_16360).
Step 5: 2-Phospho-D-glycerate <=> Phosphoenolpyruvate. 2-Phospho-D-glycerate <=> Phosphoenolpyruvate + H2O (R00658, EC 4.2.1.11). Catalysed by enolase 1/2/3: eno (A6U84_05125).
Step 6: Phosphoenolpyruvate => Pyruvate. ATP + Pyruvate <=> ADP + Phosphoenolpyruvate (R00200, EC 2.7.1.40). Catalysed by pyruvate kinase: pyk (A6U84_17490).

Reaction sequence 2:
Step 1: Pyruvate + Thiamin diphosphate => 2-(alpha-Hydroxyethyl)thiamine diphosphate. Pyruvate + Thiamin diphosphate <=> 2-(alpha-Hydroxyethyl)thiamine diphosphate + CO2 (R00014, EC 1.2.4.1). Catalysed by pyruvate dehydrogenase E1 component subunit alpha: pdhA (A6U84_05135); pyruvate dehydrogenase E1 component subunit beta: A6U84_05140.
Step 2: 2-(alpha-Hydroxyethyl)thiamine diphosphate + Enzyme N6-(lipoyl)lysine <=> [Dihydrolipoyllysine-residue acetyltransferase] S-acetyldihydrolipoyllysine + Thiamin diphosphate (R03270, EC 1.2.4.1). Catalysed by pyruvate dehydrogenase E1 component subunit alpha: pdhA; pyruvate dehydrogenase E1 component subunit beta: A6U84_05140.
Step 3: [Dihydrolipoyllysine-residue acetyltransferase] S-acetyldihydrolipoyllysine <=> Acetyl-CoA + Enzyme N6-(dihydrolipoyl)lysine. Acetyl-CoA + Enzyme N6-(dihydrolipoyl)lysine <=> CoA + [Dihydrolipoyllysine-residue acetyltransferase] S-acetyldihydrolipoyllysine (R02569, EC 2.3.1.12). Catalysed by pyruvate dehydrogenase E2 component (dihydrolipoyllysine-residue acetyltransferase): A6U84_05145.
* Alternative to steps 1-3: Pyruvate => Acetyl-CoA. Pyruvate + CoA + NAD+ <=> Acetyl-CoA + CO2 + NADH + H+ (R00209, EC 1.2.1.104). Catalysed by pyruvate dehydrogenase E1 component subunit alpha: pdhA; pyruvate dehydrogenase E1 component subunit beta: A6U84_05140; dihydrolipoyl dehydrogenase: lpdA (A6U84_05155), lpdA (A6U84_10990); pyruvate dehydrogenase E2 component (dihydrolipoyllysine-residue acetyltransferase): A6U84_05145.
Step 4: Enzyme N6-(dihydrolipoyl)lysine <=> Enzyme N6-(lipoyl)lysine. Enzyme N6-(dihydrolipoyl)lysine + NAD+ <=> Enzyme N6-(lipoyl)lysine + NADH + H+ (R07618, EC 1.8.1.4). Catalysed by dihydrolipoyl dehydrogenase: lpdA.

Reaction sequence 3 (genes listed for only part of it):
Step 1: alpha-D-Glucose => alpha-D-Glucose 6-phosphate. ATP + alpha-D-Glucose <=> ADP + alpha-D-Glucose 6-phosphate (R01786, EC 2.7.1.2). Catalysed by glucokinase: A6U84_12870. Alternatively: Polyphosphate + alpha-D-Glucose <=> Polyphosphate + alpha-D-Glucose 6-phosphate (R02189, EC 2.7.1.63). Catalysed by polyphosphate glucokinase: A6U84_14020.
Step 2: alpha-D-Glucose 6-phosphate <=> D-Fructose 6-phosphate (R13199, EC 5.3.1.9). Catalysed by glucose-6-phosphate isomerase: pgi (A6U84_00400).
Step 3: D-Fructose 6-phosphate => D-Fructose 1,6-bisphosphate. Reaction R00756 or R05805. No gene is listed for this step.
Step 4: D-Fructose 1,6-bisphosphate <=> Glycerone phosphate + D-Glyceraldehyde 3-phosphate (R01068, EC 4.1.2.13). Catalysed by fructose-bisphosphate aldolase, class I: A6U84_17370.
Step 5: Glycerone phosphate <=> D-Glyceraldehyde 3-phosphate. Reaction R01015 (tpiA), as in step 1 of reaction sequence 1.
Step 6: D-Glyceraldehyde 3-phosphate <=> 3-Phospho-D-glyceroyl phosphate. Reaction R01061 (gap), as in step 2 of reaction sequence 1.
Step 7: 3-Phospho-D-glyceroyl phosphate <=> 3-Phospho-D-glycerate. Reaction R01512 (A6U84_17365), as in step 3 of reaction sequence 1.
Step 8: 3-Phospho-D-glycerate <=> 2-Phospho-D-glycerate. Reaction R01518 (gpmI), as in step 4 of reaction sequence 1.
Step 9: 2-Phospho-D-glycerate <=> Phosphoenolpyruvate. Reaction R00658 (eno), as in step 5 of reaction sequence 1.
Step 10: Phosphoenolpyruvate => Pyruvate. Reaction R00200 (pyk), as in step 6 of reaction sequence 1.

Further reactions:
* Oxaloacetate => Phosphoenolpyruvate. ATP + Oxaloacetate <=> ADP + Phosphoenolpyruvate + CO2 (R00341, EC 4.1.1.49). Catalysed by phosphoenolpyruvate carboxykinase (ATP): A6U84_12160.
* alpha-D-Glucose <=> beta-D-Glucose (R01602, EC 5.1.3.3). Catalysed by aldose 1-epimerase: A6U84_11430, A6U84_19105.
* beta-D-Glucose => beta-D-Glucose 6-phosphate. ATP + beta-D-Glucose <=> ADP + beta-D-Glucose 6-phosphate (R01600, EC 2.7.1.2). Catalysed by glucokinase: A6U84_12870.
* beta-D-Glucose => beta-D-Glucose 6-phosphate. Polyphosphate + beta-D-Glucose <=> Polyphosphate + beta-D-Glucose 6-phosphate (R02187, EC 2.7.1.63). Catalysed by polyphosphate glucokinase: A6U84_14020.
* alpha-D-Glucose 6-phosphate <=> beta-D-Glucose 6-phosphate (R02739, EC 5.3.1.9). Catalysed by glucose-6-phosphate isomerase: pgi.
* alpha-D-Glucose 6-phosphate <=> beta-D-Fructose 6-phosphate (R02740, EC 5.3.1.9). Catalysed by glucose-6-phosphate isomerase: pgi.
* D-Fructose 6-phosphate <=> D-Fructose 1,6-bisphosphate. Diphosphate + D-Fructose 6-phosphate <=> Orthophosphate + D-Fructose 1,6-bisphosphate (R00764, EC 2.7.1.90). Catalysed by diphosphate-dependent phosphofructokinase: A6U84_08390.
* Pyruvate <=> Phosphoenolpyruvate. ATP + Pyruvate + Orthophosphate <=> AMP + Phosphoenolpyruvate + Diphosphate (R00206, EC 2.7.9.1). Catalysed by pyruvate, orthophosphate dikinase: ppdK (A6U84_02130).
* Acetate => Acetyl-CoA. ATP + Acetate + CoA <=> AMP + Diphosphate + Acetyl-CoA (R00235, EC 6.2.1.1). Catalysed by acetyl-CoA synthetase: acs (A6U84_11545).
* Acetaldehyde <=> Acetate. Acetaldehyde + NAD+ + H2O <=> Acetate + NADH + H+ (R00710, EC 1.2.1.3). Catalysed by aldehyde dehydrogenase (NAD+): A6U84_16030, A6U84_25050.
* Acetaldehyde <=> Acetate. Acetaldehyde + NADP+ + H2O <=> Acetate + NADPH + H+ (R00711, EC 1.2.1.-). Catalysed by aldehyde dehydrogenase: A6U84_08885.
* Ethanol <=> Acetaldehyde. Ethanol + NADP+ <=> Acetaldehyde + NADPH + H+ (R00746, EC 1.1.1.2). Catalysed by alcohol dehydrogenase (NADP+): A6U84_05860, A6U84_07910.
* Ethanol <=> Acetaldehyde. Ethanol + NAD+ <=> Acetaldehyde + NADH + H+ (R00754, EC 1.1.1.1). Catalysed by S-(hydroxymethyl)glutathione dehydrogenase / alcohol dehydrogenase: A6U84_06365, A6U84_23060; alcohol dehydrogenase, propanol-preferring: adhP (A6U84_01260), A6U84_08550.
* D-Glucose 1-phosphate <=> alpha-D-Glucose 6-phosphate (R00959, EC 5.4.2.2). Catalysed by phosphoglucomutase: A6U84_19065.

Name of this pathway: Glycolysis / Gluconeogenesis - Agrobacterium sp. 13-2099-1-2
KEGG pathway agrz00010
Class: Metabolism > Carbohydrate metabolism

Glycolysis is the process of converting glucose into pyruvate and generating small amounts of ATP (energy) and NADH (reducing power). It is a central pathway that produces important precursor metabolites: six-carbon compounds of glucose-6P and fructose-6P and three-carbon compounds of glycerone-P, glyceraldehyde-3P, glycerate-3P, phosphoenolpyruvate, and pyruvate. Acetyl-CoA, another important precursor metabolite, is produced by oxidative decarboxylation of pyruvate. When the enzyme genes of this pathway are examined in completely sequenced genomes, the reaction steps of three-carbon compounds from glycerone-P to pyruvate form a conserved core module, which is found in almost all organisms and which sometimes contains operon structures in bacterial genomes. Gluconeogenesis is a synthesis pathway of glucose from noncarbohydrate precursors. It is essentially a reversal of glycolysis with minor variations of alternative paths.

Modules complete in this genome:
* Glycolysis, core module involving three-carbon compounds (M00002)
* Pyruvate oxidation, pyruvate => acetyl-CoA (M00307)
